Path2Models BMID000000142700: Streptomycin biosynthesis
Organism: Clostridium stercorarium subsp. stercorarium (strain ATCC 35414 / DSM 8532 / NCIMB 11754)
4 reactions and 4 genes.
The model assigns no subsystems; reactions are grouped by the KEGG pathway of their KEGG reaction, so a group may be only a fragment of its pathway. Arrows are two-way because the pipeline did not curate directions.

reaction | equation | compartment | EC | gene rule | PMID
ATP:D-glucose 6-phosphotransferase | H(+) + beta-D-glucose 6-phosphate(2-) + ADP ⇌ ATP + D-glucopyranose | intracellular | 2.7.1.1, 2.7.1.2 | Clst_0277 | -
dTDPglucose 4,6-hydro-lyase | H2O + dTDP-4-dehydro-6-deoxy-alpha-D-glucose ⇌ dTDP-alpha-D-glucose | intracellular | 4.2.1.46 | Clst_1519 | -
alpha-D-Glucose 1-phosphate 1,6-phosphomutase | beta-D-glucose 6-phosphate(2-) ⇌ alpha-D-glucose 1-phosphate(2-) | intracellular | 5.4.2.2, 5.4.2.5 | Clst_1411 | -
myo-Inositol:NAD+ 2-oxidoreductase | H(+) + NADH(2-) + 2,4,6/3,5-pentahydroxycyclohexanone ⇌ myo-inositol + NAD(+) | intracellular | 1.1.1.18 | Clst_0989 | -

Genes: Clst_0277, Clst_1519, Clst_1411, Clst_0989